One subsystem of Path2Models BMID000000142600, a genome-scale metabolic model of Bradyrhizobium oligotrophicum S58: 10 reactions and 27 genes.
The model assigns no subsystems; reactions are grouped by the KEGG pathway of their KEGG reaction, so a group may be only a fragment of its pathway. Arrows are two-way because the pipeline did not curate directions.

- H(+) + NADH(2-) + (2E)-Octadecenoyl-[acp] <=> Octadecanoyl-[acyl-carrier protein] + NAD(+) in the intracellular. R07765 (EC 1.3.1.93), encoded by fabI or fabI. KEGG R07765.
- H2O + (2E)-Octadecenoyl-[acp] <=> 3-Hydroxyoctadecanoyl-[acp] in the intracellular. R07764 (EC 4.2.1.134), encoded by S58_RS14695 or fabZ. KEGG R07764.
- H(+) + 3-Oxostearoyl-[acp] + NADPH <=> 3-Hydroxyoctadecanoyl-[acp] + NADP(+) in the intracellular. R07763 (EC 1.1.1.100), encoded by S58_RS05885 or S58_RS08560 or S58_RS10525 or S58_RS17740 or fabG or S58_RS22050 or S58_RS31590 or S58_RS32045. KEGG R07763.
- H(+) + 3-oxooctadecanoyl-CoA(4-) + NADPH <=> 3-hydroxyoctadecanoyl-CoA(4-) + NADP(+) in the intracellular. R07759 (EC 1.1.1.-, 1.1.1.211, 1.1.1.330), encoded by S58_RS05885 or S58_RS08560 or S58_RS10525 or S58_RS17740 or fabG or S58_RS22050 or S58_RS31590 or S58_RS32045. KEGG R07759.
- CO(2) + 3-Oxostearoyl-[acp] + holo-[acyl-carrier protein] <=> carboxyacetyl-[acyl-carrier protein] + palmitoyl-[acyl-carrier protein] in the intracellular. R07762 (EC 2.3.1.179, 2.3.1.199, 2.3.1.41), encoded by S58_RS14685 or S58_RS14690 or fabF or fabB. KEGG R07762.
- H2O + (2E,6Z,9Z,12Z,15Z,18Z)-Tetracosahexa-2,6,9,12,15,18-enoyl-CoA <=> (6Z,9Z,12Z,15Z,18Z)-3-Hydroxytetracosapenta-6,9,12,15,18-enoyl-CoA in the intracellular. R07951 (EC 4.2.1.-), encoded by S58_RS03610 or S58_RS10435. KEGG R07951.
- H2O + palmitoyl-CoA <=> H(+) + palmitate + CoA in the intracellular. Palmitoyl-CoA hydrolase (EC 3.1.2.2, 3.1.2.22), encoded by S58_RS27710 or tesB or S58_RS02035 or S58_RS02980 or S58_RS03450 or S58_RS05065 or S58_RS10445 or S58_RS11945 or S58_RS24655 or pimA. KEGG R01274.
- H2O + stearoyl-CoA(4-) <=> H(+) + CoA + stearate in the intracellular. Stearoyl-CoA hydrolase (EC 3.1.2.2, 3.1.2.20), encoded by tesB or S58_RS02035. KEGG R08174.
- H2O + oleoyl-CoA(4-) <=> H(+) + CoA + oleate in the intracellular. Oleoyl-CoA hydrolase (EC 3.1.2.-, 3.1.2.2, 3.1.2.20), encoded by tesB or S58_RS02035. KEGG R08176.
- H2O + (2E,6Z,9Z,12Z,15Z,18Z,21Z)-Tetracosahepta-2,6,9,12,15,18,21-enoyl- CoA <=> (6Z,9Z,12Z,15Z,18Z,21Z)-3-Hydroxytetracosahexa-6,9,12,15,18,21- enoyl-CoA in the intracellular. R07935 (EC 4.2.1.-, 4.2.1.74), encoded by S58_RS03610 or S58_RS10435. KEGG R07935.

Subsystem: Biosynthesis of unsaturated fatty acids